Cardiolipin Biosynthesis CL(22:5(4Z,7Z,10Z,13Z,16Z)/18:2(9Z,12Z)/14:0/18:4(6Z,9Z,12Z,15Z)) (SMP0704972)

Organism: Rattus norvegicus
Category: Metabolite Pathway / Metabolic

Description
Cardiolipin (CL) is an important component of the inner mitochondrial membrane where it constitutes about 20% of the total lipid composition. It is essential for the optimal function of numerous enzymes that are involved in mitochondrial energy metabolism (Wikipedia). Cardiolipin biosynthesis occurs mainly in the mitochondria, but there also exists an alternative synthesis route for CDP-diacylglycerol that takes place in the endoplasmic reticulum. This second route may supplement this pathway. All membrane-localized enzymes are coloured dark green in the image. First, dihydroxyacetone phosphate (or glycerone phosphate) from glycolysis is used by the cytosolic enzyme glycerol-3-phosphate dehydrogenase [NAD(+)] to synthesize sn-glycerol 3-phosphate. Second, the mitochondrial outer membrane enzyme glycerol-3-phosphate acyltransferase esterifies an acyl-group to the sn-1 position of sn-glycerol 3-phosphate to form 1-acyl-sn-glycerol 3-phosphate (lysophosphatidic acid or LPA). Third, the enzyme 1-acyl-sn-glycerol-3-phosphate acyltransferase converts LPA into phosphatidic acid (PA or 1,2-diacyl-sn-glycerol 3-phosphate) by esterifying an acyl-group to the sn-2 position of the glycerol backbone. PA is then transferred to the inner mitochondrial membrane to continue cardiolipin synthesis. Fourth, magnesium-dependent phosphatidate cytidylyltransferase catalyzes the conversion of PA into CDP-diacylglycerol. Fifth, CDP-diacylglycerol--glycerol-3-phosphate 3-phosphatidyltransferase synthesizes phosphatidylglycerophosphate (PGP). Sixth, phosphatidylglycerophosphatase and protein-tyrosine phosphatase dephosphorylates PGP to form phosphatidylglycerol (PG). Last, cardiolipin synthase catalyzes the synthesis of cardiolipin by transferring a phosphatidyl group from a second CDP-diacylglycerol to PG. It requires a divalent metal cation cofactor.

References
PMID 15057822, PMID 22673903, PMID 15489334, PMID 15632090